De Novo Triacylglycerol Biosynthesis TG(14:0/18:1(11Z)/18:0) (SMP0016440, PW017315)

Organism: Homo sapiens
Category: Metabolite Pathway / Metabolic

Description:
A triglyceride (TG, triacylglycerol, TAG, or triacylglyceride) is an ester derived from glycerol and three fatty acids. Triglycerides are the main constituents of body fat in humans and other animals, as well as vegetable fat. They are also present in the blood to enable the bidirectional transference of adipose fat and blood glucose from the liver, and are a major component of human skin oils. (Wikipedia) De novo biosynthesis of triglycerides is also known as the phosphatidic acid pathway, and it is mainly associated with the liver and adipose tissue. All membrane-localized enzymes are coloured dark green in the image. First, dihydroxyacetone phosphate (or glycerone phosphate) from glycolysis is used by the cytosolic enzyme glycerol-3-phosphate dehydrogenase [NAD(+)] to synthesize sn-glycerol 3-phosphate. Second, the mitochondrial outer membrane enzyme glycerol-3-phosphate acyltransferase esterifies an acyl-group to the sn-1 position of sn-glycerol 3-phosphate to form 1-acyl-sn-glycerol 3-phosphate (lysophosphatidic acid or LPA). The next three steps are localized to the endoplasmic reticulum membrane. The enzyme 1-acyl-sn-glycerol-3-phosphate acyltransferase converts LPA into phosphatidic acid (1,2-diacyl-sn-glycerol 3-phosphate) by esterifying an acyl-group to the sn-2 position of the glycerol backbone. Next, magnesium-dependent phosphatidate phosphatase catalyzes the conversion of phosphatidic acid into diacylglycerol. Last, the enzyme diacylglycerol O-acyltransferase synthesizes triacylglycerol from diacylglycerol and a fatty acyl-CoA.

Reactions and transport:
1. NADH + Dihydroxyacetone phosphate + Hydrogen Ion => NAD + Glycerol 3-phosphate; catalyst: Glycerol-3-phosphate dehydrogenase [NAD(+)], cytoplasmic (GPD1)
2. Tetradecanoyl-CoA + Glycerol 3-phosphate => Coenzyme A + LPA(14:0/0:0); catalyst: Glycerol-3-phosphate acyltransferase 1, mitochondrial (GPAM)
3. LPA(14:0/0:0) + cis-Vaccenoyl-CoA => Coenzyme A + PA(14:0/18:1(11Z)); catalyst: 1-acyl-sn-glycerol-3-phosphate acyltransferase alpha (AGPAT1)
4. Water + PA(14:0/18:1(11Z)) => DG(14:0/18:1(11Z)/0:0) + Phosphate; catalyst: Phosphatidate phosphatase LPIN1 (LPIN1)
5. Stearoyl-CoA + DG(14:0/18:1(11Z)/0:0) => Coenzyme A + TG(14:0/18:1(11Z)/18:0); catalyst: Diacylglycerol O-acyltransferase 1 (DGAT1)

Linked pathways:
Glycolysis via Dihydroxyacetone phosphate

Proteins:
Glycerol-3-phosphate acyltransferase 1, mitochondrial (GPAM, Q9HCL2); Glycerol-3-phosphate dehydrogenase [NAD(+)], cytoplasmic (GPD1, P21695); 1-acyl-sn-glycerol-3-phosphate acyltransferase alpha (AGPAT1, Q99943); Diacylglycerol O-acyltransferase 1 (DGAT1, O75907); Phosphatidate phosphatase LPIN1 (LPIN1, Q14693)

Metabolites:
Coenzyme A; DG(14:0/18:1(11Z)/0:0); Dihydroxyacetone phosphate; Glycerol 3-phosphate; Hydrogen Ion; LPA(14:0/0:0); NAD; NADH; PA(14:0/18:1(11Z)); Phosphate; Stearoyl-CoA; TG(14:0/18:1(11Z)/18:0); Tetradecanoyl-CoA; Water; cis-Vaccenoyl-CoA

References:
PMID 18238778, PMID 21873652, PMID 16214399, PMID 8944226, PMID 24549054, PMID 7772607, PMID 14702039, PMID 17974005